Alanine and aspartate metabolism in Lactobacillus fermentum ATCC 14931
Subsystem of AGORA2 Lactobacillus fermentum ATCC 14931, a genome-scale metabolic model of Lactobacillus fermentum ATCC 14931, version 2.01. It holds 9 reactions and 17 genes.
Reactions are grouped by the subsystem they have in other AGORA2 strains.

- L-alanine + glyoxylate → Glycine + Pyruvate in the cytoplasm. Alanine glyoxylate aminotransferase (irreversible) (EC 2.6.1.44), encoded by (525325.3.peg.1491 and 525325.3.peg.1492) or (525325.3.peg.1491 and 525325.3.peg.1492).
- L-alanine ⇌ D-alanine in the cytoplasm. Alanine Racemase (EC 5.1.1.1), encoded by 525325.3.1545.peg.
- 2 D-alanine + ATP → ADP + D-Alanyl-D-alanine + H+ + phosphate in the cytoplasm. D-alanine--D-alanine ligase (EC 6.3.2.4), encoded by 525325.3.peg.897.
- L-aspartate + ATP + L-citrulline → AMP + N(omega)-(L-Arginino)succinate + H+ + Diphosphate in the cytoplasm. Argininosuccinate Synthase (EC 6.3.4.5), encoded by 525325.3.296_23.peg.
- N(omega)-(L-Arginino)succinate ⇌ L-arginine + Fumarate in the cytoplasm. Argininosuccinate Lyase (EC 4.3.2.1), encoded by 525325.3.297_26.peg or 525325.3.610_25.peg.
- L-aspartate + ATP + L-glutamine + H2O → AMP + L-asparagine + L-glutamate + H+ + Diphosphate in the cytoplasm. Asparagine Synthase (Glutamine-Hydrolysing) (EC 6.3.5.4), encoded by 525325.3.326_11.peg or 525325.3.646_11.peg.
- 2-Oxoglutarate + L-aspartate ⇌ L-glutamate + Oxaloacetate in the cytoplasm. Aspartate Transaminase (EC 2.6.1.1), encoded by 525325.3.1071.peg or 525325.3.1247.peg or 525325.3.1299.peg or 525325.3.1713.peg or 525325.3.991.peg.
- L-aspartate + ATP + Ammonium → AMP + L-asparagine + H+ + Diphosphate in the cytoplasm. asparagine synthetase (EC 6.3.1.1), encoded by 525325.3.31.peg or 525325.3.32.peg.
- L-aspartate → Fumarate + Ammonium in the cytoplasm. L-aspartase (EC 4.3.1.1), encoded by 525325.3.peg.1154.

Genes: 525325.3.peg.1491, 525325.3.peg.1492, 525325.3.peg.897, 525325.3.1545.peg, 525325.3.297_26.peg, 525325.3.610_25.peg, 525325.3.296_23.peg, 525325.3.326_11.peg, 525325.3.646_11.peg, 525325.3.31.peg, 525325.3.32.peg, 525325.3.peg.1154, 525325.3.1071.peg, 525325.3.1247.peg, 525325.3.1299.peg, 525325.3.1713.peg, 525325.3.991.peg